Thiamine metabolism in Agathobaculum desmolans (metagenomic species pangenome msp_0952)
Subsystem of Gut microbiome atlas model msp_0952, a genome-scale metabolic model of Agathobaculum desmolans (metagenomic species pangenome msp_0952). It holds 9 reactions.
The model file names no subsystems; reactions are grouped by the subsystem or pathway that their identifiers have in BiGG, VMH, KEGG or MetaCyc, so a group may be only a fragment of its pathway.

1. 1-Deoxy-D-xylulose-5-phosphate pyruvate-lyase (carboxylating) (rxn03909), EC 2.2.1.7
   Pyruvate + H+ + Glyceraldehyde3-phosphate → CO2 + 1-deoxy-D-xylulose5-phosphate  (cytosol)

2. L-cysteine:[ThiI] sulfurtransferase (rxn07292), EC 2.8.1.7
   L-Cysteine + C15811 ⇌ L-Alanine + C15812  (cytosol)

3. ATP:thiamin pyrophosphotransferase (rxn00437), EC 2.7.4.15, 2.7.6.2
   ATP + TPP ⇌ ADP + Thiamin triphosphate  (cytosol)

4. ATP:thiamin pyrophosphotransferase (rxn00440), EC 2.7.6.2
   ATP + Thiamin → AMP + TPP  (cytosol)

5. Thiamin hydrolase (rxn01537), EC 3.5.99.2
   H2O + Thiamin → H+ + Toxopyrimidine + 4-Methyl-5--2-hydroxyethyl-thiazole  (cytosol)

6. ATP:4-amino-5-hydroxymethyl-2-methylpyrimidine 5-phosphotransferase (rxn02484), EC 2.7.1.49
   ATP + Toxopyrimidine → ADP + 4-Amino-5-phosphomethyl-2-methylpyrimidine  (cytosol)

7. ATP:4-amino-2-methyl-5-phosphomethylpyrimidine phosphotransferase (rxn03108), EC 2.7.4.7
   ATP + 4-Amino-5-phosphomethyl-2-methylpyrimidine ⇌ ADP + 4-Amino-2-methyl-5-diphosphomethylpyrimidine  (cytosol)

8. 2-Methyl-4-amino-5-hydroxymethylpyrimidine-diphosphate:4-methyl-5- (rxn02305), EC 2.5.1.3
   H+ + 4-Methyl-5--2-phosphoethyl-thiazole + 4-Amino-2-methyl-5-diphosphomethylpyrimidine ⇌ PPi + Thiamine phosphate  (cytosol)

9. thiamin phosphatase, extracellular (rxn01539), EC 3.1.3.-, 3.1.3.2
   H2O + Thiamine phosphate → Phosphate + H+ + Thiamin  (cytosol)